Fatty Acid Metabolism in an organism or community that the file does not name
Subsystem of lane121s003958_shovill (franciscozorrilla/soil_auxo), a genome-scale metabolic model of an organism or community that the file does not name. It holds 5 reactions.
The model file names no subsystems; reactions are grouped by the subsystem or pathway that their identifiers have in BiGG, VMH, KEGG or MetaCyc, so a group may be only a fragment of its pathway.

reaction | equation | compartment | EC | gene rule | PMID
FAO1: Fatty acid oxidation (tetradecanoate) | ATP + 7 CoA + 6 FAD + 6 H2O + 6 NAD+ + Tetradecanoate (n-C14:0) → 7 Acetyl-CoA + AMP + 6 FADH2 + 6 H+ + 6 NADH + Diphosphate | cytosol | - | - | -
FAO11 | ATP + 8 CoA + 6 FAD + 7 H2O + Hexadecenoate (n-C16:1) + 7 NAD+ → 8 Acetyl-CoA + AMP + 6 FADH2 + 7 H+ + 7 NADH + Diphosphate | cytosol | - | - | -
FAO2: Fatty acid oxidation (n-C16:0) | ATP + 8 CoA + 7 FAD + 7 H2O + Hexadecanoate (n-C16:0) + 7 NAD+ → 8 Acetyl-CoA + AMP + 7 FADH2 + 7 H+ + 7 NADH + Diphosphate | cytosol | - | - | -
PLIPA1E180 | H2O + Phosphatidylethanolamine (dioctadecanoyl, n-C18:0) → 2-Acyl-sn-glycero-3-phosphoethanolamine (n-C18:0) + H+ + Octadecanoate (n-C18:0) | cytosol | 3.1.1.32 | - | -
FAO3: Fatty acid oxidation (octadecanoate) | ATP + 9 CoA + 8 FAD + 8 H2O + 8 NAD+ + Octadecanoate (n-C18:0) → 9 Acetyl-CoA + AMP + 8 FADH2 + 8 H+ + 8 NADH + Diphosphate | cytosol | - | - | -